Methionine and cysteine metabolism in an organism or community that the file does not name
Subsystem of MegaModel for ASV00004;seqs=6473178;samples=1764 from 2 members (ModelSEED/MicrobiomeNotebooks), a genome-scale metabolic model of an organism or community that the file does not name. It holds 7 reactions and 11 genes.
The model file names no subsystems; reactions are grouped by the subsystem or pathway that their identifiers have in BiGG, VMH, KEGG or MetaCyc, so a group may be only a fragment of its pathway.

1. S-adenosylhomocysteine nucleosidase reversible (AHCYSNS_r), EC 3.2.2.9
   S-Adenosyl-L-homocysteine + H2O <=> S-Ribosyl-L-homocysteine + Adenine  (cytosol)
   Genes: C0L91_RS05545 and C0L91_RS05545

2. L-methionine-S-oxide reductase, reversible (METSOXR1r), EC 1.8.4.13, 1.8.4.14
   L-Methionine Sulfoxide + Reduced thioredoxin <=> H2O + L-methionine + Oxidized thioredoxin  (cytosol)
   Genes: C0L91_RS05000

3. cysteine synthase (Thiosulfate) (CYSS3r), EC 2.5.1.47
   Reduced thioredoxin + thiosulfate(2-) + O-Acetyl-L-serine <=> Sulfite + Oxidized thioredoxin + Acetate + L-cysteine + H+  (cytosol)
   Genes: C0L91_RS00935

4. L-Serine Ammonia-Lyase Ec:4.3.1.17 (r0060)
   L-serine => Ammonium + Pyruvate  (cytosol)
   Genes: C0L91_RS04190 and C0L91_RS04185

5. 3-Mercaptolactate:NAD+ Oxidoreductase (MCLOR), EC 1.1.1.27
   3-Mercaptolactate + NAD+ <=> 3-mercaptopyruvate + H+ + NADH  (cytosol)
   Genes: g.3735.peg.800 or g.3735.peg.1650 or g.3735.peg.1025

6. 5 methyltetrahydropteroyltriglutamate homocysteine S methyltransferase (MTHPTGHM), EC 2.1.1.14
   5 Methyltetrahydropteroyltri L glutamate + L-homocysteine => Tetrahydropteroyltri L glutamate + L-methionine  (cytosol)
   Genes: 930942.3.1427_20.peg

7. Serine acetyltransferase (EC 2.3.1.30) (SERATi)
   Acetyl-CoA + L-serine => O-Acetyl-L-serine + CoA  (cytosol)
   Genes: 930942.3.371_4.peg or 930942.3.903_3.peg

Genes: C0L91_RS05545, C0L91_RS00935, C0L91_RS05000, C0L91_RS04190, C0L91_RS04185, g.3735.peg.800, g.3735.peg.1650, g.3735.peg.1025, 930942.3.1427_20.peg, 930942.3.371_4.peg, 930942.3.903_3.peg